SRR9206021.asm1 (Gibbons-Lab/2021_microbiome_course_data): Glycerophospholipid metabolism
Organism: an organism or community that the file does not name
106 reactions and 17 genes.
The model file names no subsystems; reactions are grouped by the subsystem or pathway that their identifiers have in BiGG, VMH, KEGG or MetaCyc, so a group may be only a fragment of its pathway.

1. 2-acyl-glycerophospho-ethanolamine acyltransferase (n-C14:0)
   2-Acyl-sn-glycero-3-phosphoethanolamine (n-C14:0) + ATP + Tetradecanoate (n-C14:0) → AMP + Phosphatidylethanolamine (ditetradecanoyl, n-C14:0) + Diphosphate  (cytosol)
   Genes: k141_37_193 or k141_61_2
   MetaNetX MNXR94758

2. 2-acyl-glycerophospho-ethanolamine acyltransferase (n-C16:0), EC 2.3.1.40
   2-Acyl-sn-glycero-3-phosphoethanolamine (n-C16:0) + ATP + Hexadecanoate (n-C16:0) → AMP + Phosphatidylethanolamine (dihexadecanoyl, n-C16:0) + Diphosphate  (cytosol)
   Genes: k141_37_193 or k141_61_2
   MetaNetX MNXR94760

3. 2-acyl-glycerophospho-ethanolamine acyltransferase (n-C18:0), EC 2.3.1.40
   2-Acyl-sn-glycero-3-phosphoethanolamine (n-C18:0) + ATP + Octadecanoate (n-C18:0) → AMP + Phosphatidylethanolamine (dioctadecanoyl, n-C18:0) + Diphosphate  (cytosol)
   Genes: k141_37_193 or k141_61_2
   MetaNetX MNXR94762

4. 2-acyl-glycerophospho-ethanolamine acyltransferase (n-C18:1)
   2-Acyl-sn-glycero-3-phosphoethanolamine (n-C18:1) + ATP + Octadecenoate (n-C18:1) → AMP + Phosphatidylethanolamine (dioctadec-11-enoyl, n-C18:1) + Diphosphate  (cytosol)
   Genes: k141_37_193 or k141_61_2
   MetaNetX MNXR94763

5. 2-acyl-glycerophospho-glycerol acyltransferase (n-C16:0)
   2-Acyl-sn-glycero-3-phosphoglycerol (n-C16:0) + ATP + Hexadecanoate (n-C16:0) → AMP + Phosphatidylglycerol (dihexadecanoyl, n-C16:0) + Diphosphate  (cytosol)
   Genes: k141_37_193 or k141_61_2
   MetaNetX MNXR94774

6. Cardiolipin synthase (n-C16:0)
   2 Phosphatidylglycerol (dihexadecanoyl, n-C16:0) ⇌ Cardiolipin (tetrahexadecanoyl, n-C16:0) + Glycerol  (cytosol)
   Genes: k141_109_15
   MetaNetX MNXR96784

7. CLS
   CDP-1,2-dihexadecanoylglycerol + Phosphatidylglycerol (dihexadecanoyl, n-C16:0) ⇌ Cardiolipin (tetrahexadecanoyl, n-C16:0) + CMP + H+  (cytosol)

8. 2-acyl-glycerophospho-glycerol acyltransferase (n-C18:1)
   2-Acyl-sn-glycero-3-phosphoglycerol (n-C18:1) + ATP + Octadecenoate (n-C18:1) → AMP + Phosphatidylglycerol (dioctadec-11-enoyl, n-C18:1) + Diphosphate  (cytosol)
   Genes: k141_37_193 or k141_61_2
   MetaNetX MNXR94777

9. Acyl-(acyl carrier protein):phosphate acyltransferase (C12:0)
   Dodecanoyl-ACP (n-C12:0ACP) + H+ + Phosphate → Acyl carrier protein + Dodecanoly-phosphate (n-C12:0)  (cytosol)
   Genes: k141_82_26
   MetaNetX MNXR95395

10. Acyl-phosphate:glycerol-3-phosphate acyltransferase (C12:0)
   Dodecanoly-phosphate (n-C12:0) + Glycerol 3-phosphate → 1-dodecanoyl-sn-glycerol 3-phosphate + H+ + Phosphate  (cytosol)
   MetaNetX MNXR95869

11. 1-tetradecanoyl-sn-glycerol 3-phosphate O-acyltransferase (n-C12:0), EC 2.3.1.51
   1-dodecanoyl-sn-glycerol 3-phosphate + Dodecanoyl-ACP (n-C12:0ACP) → Acyl carrier protein + 1,2-didodecanoyl-sn-glycerol 3-phosphate  (cytosol)
   Genes: k141_76_10
   MetaNetX MNXR95558

12. CDP-diacylglycerol synthetase (n-C12:0), EC 2.7.7.41
   CTP + H+ + 1,2-didodecanoyl-sn-glycerol 3-phosphate → CDP-1,2-didodecanoylglycerol + Diphosphate  (cytosol)
   Genes: k141_103_59 or k141_46_19
   MetaNetX MNXR97154

13. Phosphatidylglycerol synthase (n-C12:0), EC 2.7.8.5
   CDP-1,2-didodecanoylglycerol + Glycerol 3-phosphate → CMP + H+ + Phosphatidylglycerophosphate (didodecanoyl, n-C12:0)  (cytosol)
   MetaNetX MNXR102589

14. Phosphatidylglycerol phosphate phosphatase (n-C14:0), EC 3.1.3.27
   H2O + Phosphatidylglycerophosphate (didodecanoyl, n-C12:0) → Phosphatidylglycerol (didodecanoyl, n-C12:0) + Phosphate  (cytosol)
   Genes: k141_101_139
   MetaNetX MNXR102560

15. Phosphatidylserine syntase (n-C12:0), EC 2.7.8.8
   CDP-1,2-didodecanoylglycerol + L-Serine → CMP + H+ + Phosphatidylserine (didodecanoyl, n-C12:0)  (cytosol)
   Genes: k141_37_129
   MetaNetX MNXR103266

16. Phosphatidylserine decarboxylase (n-C12:0), EC 4.1.1.65
   H+ + Phosphatidylserine (didodecanoyl, n-C12:0) → CO2 + Phosphatidylethanolamine (didodecanoyl, n-C12:0)  (cytosol)
   Genes: k141_37_130
   MetaNetX MNXR103229

17. Acyl-(acyl carrier protein):phosphate acyltransferase (C14:1)
   H+ + Phosphate + Cis-tetradec-7-enoyl-[acyl-carrier protein] (n-C14:1) → Acyl carrier protein + Tetradecanoyl-phosphate (n-C14:1)  (cytosol)
   Genes: k141_82_26
   MetaNetX MNXR95397

18. Acylphosphatase (C14:1)
   H2O + Tetradecanoyl-phosphate (n-C14:1) → 2 H+ + Phosphate + Tetradecenoate (n-C14:1)  (cytosol)
   MetaNetX MNXR95878

19. 2-acyl-glycerophospho-ethanolamine acyltransferase (n-C14:1)
   2-Acyl-sn-glycero-3-phosphoethanolamine (n-C14:1) + ATP + Tetradecenoate (n-C14:1) → AMP + Phosphatidylethanolamine (ditetradec-7-enoyl, n-C14:1) + Diphosphate  (cytosol)
   Genes: k141_37_193 or k141_61_2
   MetaNetX MNXR94759

20. 2-acyl-glycerophospho-glycerol acyltransferase (n-C14:1)
   2-Acyl-sn-glycero-3-phosphoglycerol (n-C14:1) + ATP + Tetradecenoate (n-C14:1) → AMP + Phosphatidylglycerol (ditetradec-7-enoyl, n-C14:1) + Diphosphate  (cytosol)
   Genes: k141_37_193 or k141_61_2
   MetaNetX MNXR94773

21. Acyl-(acyl carrier protein):phosphate acyltransferase (C16:1)
   H+ + Cis-hexadec-9-enoyl-[acyl-carrier protein] (n-C16:1) + Phosphate → Acyl carrier protein + Hexadecanoyl-phosphate (n-C16:1)  (cytosol)
   Genes: k141_82_26
   MetaNetX MNXR95399

22. Acylphosphatase (C16:1)
   H2O + Hexadecanoyl-phosphate (n-C16:1) → 2 H+ + Hexadecenoate (n-C16:1) + Phosphate  (cytosol)
   MetaNetX MNXR95880

23. 2-acyl-glycerophospho-ethanolamine acyltransferase (n-C16:1)
   2-Acyl-sn-glycero-3-phosphoethanolamine (n-C16:1) + ATP + Hexadecenoate (n-C16:1) → AMP + Phosphatidylethanolamine (dihexadec-9enoyl, n-C16:1) + Diphosphate  (cytosol)
   Genes: k141_37_193 or k141_61_2
   MetaNetX MNXR94761

24. 2-acyl-glycerophospho-glycerol acyltransferase (n-C16:1)
   2-Acyl-sn-glycero-3-phosphoglycerol (n-C16:1) + ATP + Hexadecenoate (n-C16:1) → AMP + Phosphatidylglycerol (dihexadec-9-enoyl, n-C16:1) + Diphosphate  (cytosol)
   Genes: k141_37_193 or k141_61_2
   MetaNetX MNXR94775

25. Diacylglycerol kinase (n-C12:0)
   1,2-Diacyl-sn-glycerol (didodecanoyl, n-C12:0) + ATP → ADP + H+ + 1,2-didodecanoyl-sn-glycerol 3-phosphate  (cytosol)
   MetaNetX MNXR97091

26. Diacylglycerol kinase (n-C14:0)
   1,2-Diacyl-sn-glycerol (ditetradecanoyl, n-C14:0) + ATP → ADP + H+ + 1,2-ditetradecanoyl-sn-glycerol 3-phosphate  (cytosol)
   MetaNetX MNXR97092

27. CDP-diacylglycerol synthetase (n-C14:0), EC 2.7.7.41
   CTP + H+ + 1,2-ditetradecanoyl-sn-glycerol 3-phosphate → CDP-1,2-ditetradecanoylglycerol + Diphosphate  (cytosol)
   Genes: k141_103_59 or k141_46_19
   MetaNetX MNXR97155

28. Phosphatidylglycerol synthase (n-C14:0)
   CDP-1,2-ditetradecanoylglycerol + Glycerol 3-phosphate → CMP + H+ + Phosphatidylglycerophosphate (ditetradecanoyl, n-C14:0)  (cytosol)
   MetaNetX MNXR102590

29. Phosphatidylglycerol phosphate phosphatase (n-C14:0)
   H2O + Phosphatidylglycerophosphate (ditetradecanoyl, n-C14:0) → Phosphatidylglycerol (ditetradecanoyl, n-C14:0) + Phosphate  (cytosol)
   Genes: k141_101_139
   MetaNetX MNXR102561

30. Diacylglycerol kinase (n-C14:1)
   1,2-Diacyl-sn-glycerol (ditetradec-7-enoyl, n-C14:1) + ATP → ADP + H+ + 1,2-ditetradec-7-enoyl-sn-glycerol 3-phosphate  (cytosol)
   MetaNetX MNXR97093

31. CDP-diacylglycerol synthetase (n-C14:1), EC 2.7.7.41
   CTP + H+ + 1,2-ditetradec-7-enoyl-sn-glycerol 3-phosphate → CDP-1,2-ditetradec-7-enoylglycerol + Diphosphate  (cytosol)
   Genes: k141_103_59 or k141_46_19
   MetaNetX MNXR97156

32. Phosphatidylglycerol synthase (n-C14:1)
   CDP-1,2-ditetradec-7-enoylglycerol + Glycerol 3-phosphate → CMP + H+ + Phosphatidylglycerophosphate (ditetradec-7-enoyl, n-C14:1)  (cytosol)
   MetaNetX MNXR102591

33. Phosphatidylglycerol phosphate phosphatase (n-C14:1)
   H2O + Phosphatidylglycerophosphate (ditetradec-7-enoyl, n-C14:1) → Phosphatidylglycerol (ditetradec-7-enoyl, n-C14:1) + Phosphate  (cytosol)
   Genes: k141_101_139
   MetaNetX MNXR102562

34. Phosphatidylserine syntase (n-C14:1)
   CDP-1,2-ditetradec-7-enoylglycerol + L-Serine → CMP + H+ + Phosphatidylserine (ditetradec-7-enoyl, n-C14:1)  (cytosol)
   Genes: k141_37_129
   MetaNetX MNXR103268

35. Phosphatidylserine decarboxylase (n-C14:1)
   H+ + Phosphatidylserine (ditetradec-7-enoyl, n-C14:1) → CO2 + Phosphatidylethanolamine (ditetradec-7-enoyl, n-C14:1)  (cytosol)
   Genes: k141_37_130
   MetaNetX MNXR103231

36. Diacylglycerol kinase (n-C16:0), EC 2.7.1.107
   1,2-Diacyl-sn-glycerol (dihexadecanoyl, n-C16:0) + ATP → ADP + H+ + 1,2-dihexadecanoyl-sn-glycerol 3-phosphate  (cytosol)
   MetaNetX MNXR97094

37. CDP-diacylglycerol synthetase (n-C16:0), EC 2.7.7.41
   CTP + H+ + 1,2-dihexadecanoyl-sn-glycerol 3-phosphate → CDP-1,2-dihexadecanoylglycerol + Diphosphate  (cytosol)
   Genes: k141_103_59 or k141_46_19
   MetaNetX MNXR97157

38. Phosphatidylglycerol synthase (n-C16:0), EC 2.7.8.5
   CDP-1,2-dihexadecanoylglycerol + Glycerol 3-phosphate → CMP + H+ + Phosphatidylglycerophosphate (dihexadecanoyl, n-C16:0)  (cytosol)
   Genes: k141_101_137
   MetaNetX MNXR102592

39. Phosphatidylglycerol phosphate phosphatase (n-C16:0), EC 3.1.3.27
   H2O + Phosphatidylglycerophosphate (dihexadecanoyl, n-C16:0) → Phosphatidylglycerol (dihexadecanoyl, n-C16:0) + Phosphate  (cytosol)
   Genes: k141_101_139
   MetaNetX MNXR102563

40. Diacylglycerol kinase (n-C16:1)
   1,2-Diacyl-sn-glycerol (dihexadec-9-enoyl, n-C16:1) + ATP → ADP + H+ + 1,2-dihexadec-9-enoyl-sn-glycerol 3-phosphate  (cytosol)
   MetaNetX MNXR97097

41. CDP-diacylglycerol synthetase (n-C16:1), EC 2.7.7.41
   CTP + H+ + 1,2-dihexadec-9-enoyl-sn-glycerol 3-phosphate → CDP-1,2-dihexadec-9-enoylglycerol + Diphosphate  (cytosol)
   Genes: k141_103_59 or k141_46_19
   MetaNetX MNXR97159

42. Phosphatidylglycerol synthase (n-C16:1), EC 2.7.8.5
   CDP-1,2-dihexadec-9-enoylglycerol + Glycerol 3-phosphate → CMP + H+ + Phosphatidylglycerophosphate (dihexadec-9-enoyl, n-C16:1)  (cytosol)
   MetaNetX MNXR102594

43. Phosphatidylglycerol phosphate phosphatase (n-C16:1), EC 3.1.3.27
   H2O + Phosphatidylglycerophosphate (dihexadec-9-enoyl, n-C16:1) → Phosphatidylglycerol (dihexadec-9-enoyl, n-C16:1) + Phosphate  (cytosol)
   Genes: k141_101_139
   MetaNetX MNXR102565

44. Phosphatidylserine syntase (n-C16:1), EC 2.7.8.8
   CDP-1,2-dihexadec-9-enoylglycerol + L-Serine → CMP + H+ + Phosphatidylserine (dihexadec-9-enoyl, n-C16:1)  (cytosol)
   Genes: k141_37_129
   MetaNetX MNXR103270

45. Phosphatidylserine decarboxylase (n-C16:1), EC 4.1.1.65
   H+ + Phosphatidylserine (dihexadec-9-enoyl, n-C16:1) → CO2 + Phosphatidylethanolamine (dihexadec-9enoyl, n-C16:1)  (cytosol)
   Genes: k141_37_130
   MetaNetX MNXR103233

46. Diacylglycerol kinase (n-C18:0)
   1,2-Diacyl-sn-glycerol (dioctadecanoyl, n-C18:0) + ATP → ADP + H+ + 1,2-dioctadecanoyl-sn-glycerol 3-phosphate  (cytosol)
   MetaNetX MNXR97098

47. CDP-diacylglycerol synthetase (n-C18:0), EC 2.7.7.41
   CTP + H+ + 1,2-dioctadecanoyl-sn-glycerol 3-phosphate → CDP-1,2-dioctadecanoylglycerol + Diphosphate  (cytosol)
   Genes: k141_103_59 or k141_46_19
   MetaNetX MNXR97160

48. Phosphatidylglycerol synthase (n-C18:0), EC 2.7.8.5
   CDP-1,2-dioctadecanoylglycerol + Glycerol 3-phosphate → CMP + H+ + Phosphatidylglycerophosphate (dioctadecanoyl, n-C18:0)  (cytosol)
   MetaNetX MNXR102595

49. Phosphatidylglycerol phosphate phosphatase (n-C18:0), EC 3.1.3.27
   H2O + Phosphatidylglycerophosphate (dioctadecanoyl, n-C18:0) → Phosphatidylglycerol (dioctadecanoyl, n-C18:0) + Phosphate  (cytosol)
   Genes: k141_101_139
   MetaNetX MNXR102566

50. Diacylglycerol kinase (n-C18:1)
   1,2-Diacyl-sn-glycerol (dioctadec-11-enoyl, n-C18:1) + ATP → ADP + H+ + 1,2-dioctadec-11-enoyl-sn-glycerol 3-phosphate  (cytosol)
   MetaNetX MNXR97100

51. CDP-diacylglycerol synthetase (n-C18:1), EC 2.7.7.41
   CTP + H+ + 1,2-dioctadec-11-enoyl-sn-glycerol 3-phosphate → CDP-1,2-dioctadec-11-enoylglycerol + Diphosphate  (cytosol)
   Genes: k141_103_59 or k141_46_19
   MetaNetX MNXR97161

52. Phosphatidylglycerol synthase (n-C18:1), EC 2.7.8.5
   CDP-1,2-dioctadec-11-enoylglycerol + Glycerol 3-phosphate → CMP + H+ + Phosphatidylglycerophosphate (dioctadec-11-enoyl, n-C18:1)  (cytosol)
   MetaNetX MNXR102596

53. Phosphatidylglycerol phosphate phosphatase (n-C18:1), EC 3.1.3.27
   H2O + Phosphatidylglycerophosphate (dioctadec-11-enoyl, n-C18:1) → Phosphatidylglycerol (dioctadec-11-enoyl, n-C18:1) + Phosphate  (cytosol)
   Genes: k141_101_139
   MetaNetX MNXR102567

54. Glycerol 3 phosphate dehydrogenase  NAD, EC 1.1.1.8, 1.1.1.94
   Dihydroxyacetone phosphate + H+ + NADH ⇌ Glycerol 3-phosphate + NAD+  (cytosol)
   Genes: k141_136_74
   Rhea 11092, 11093; KEGG R00842; MetaNetX MNXR99876

55. Glycerol-3-phosphate acyltransferase (C12:0), EC 2.3.1.15
   Dodecanoyl-ACP (n-C12:0ACP) + Glycerol 3-phosphate → 1-dodecanoyl-sn-glycerol 3-phosphate + Acyl carrier protein  (cytosol)
   Genes: k141_82_26
   MetaNetX MNXR99854

56. Glycerol-3-phosphate acyltransferase (C14:1), EC 2.3.1.15
   Glycerol 3-phosphate + Cis-tetradec-7-enoyl-[acyl-carrier protein] (n-C14:1) → 1-tetradec-7-enoyl-sn-glycerol 3-phosphate + Acyl carrier protein  (cytosol)
   Genes: k141_82_26
   MetaNetX MNXR99856

57. 1-tetradec-7-enoyl-sn-glycerol 3-phosphate O-acyltransferase (n-C14:1), EC 2.3.1.51
   1-tetradec-7-enoyl-sn-glycerol 3-phosphate + Cis-tetradec-7-enoyl-[acyl-carrier protein] (n-C14:1) → Acyl carrier protein + 1,2-ditetradec-7-enoyl-sn-glycerol 3-phosphate  (cytosol)
   Genes: k141_76_10
   MetaNetX MNXR95560

58. Glycerol-3-phosphate acyltransferase (C16:1), EC 2.3.1.15
   Glycerol 3-phosphate + Cis-hexadec-9-enoyl-[acyl-carrier protein] (n-C16:1) → 1-hexadec-9-enoyl-sn-glycerol 3-phosphate + Acyl carrier protein  (cytosol)
   Genes: k141_82_26
   MetaNetX MNXR99859

59. 1-hexadec-7-enoyl-sn-glycerol 3-phosphate O-acyltransferase (n-C16:1), EC 2.3.1.51
   1-hexadec-9-enoyl-sn-glycerol 3-phosphate + Cis-hexadec-9-enoyl-[acyl-carrier protein] (n-C16:1) → Acyl carrier protein + 1,2-dihexadec-9-enoyl-sn-glycerol 3-phosphate  (cytosol)
   Genes: k141_76_10
   MetaNetX MNXR95564

60. Lysophospholipase L2 (2-acylglycerophosphoethanolamine, n-C12:0)
   2-Acyl-sn-glycero-3-phosphoethanolamine (n-C12:0) + H2O → Dodecanoate (n-C12:0) + Sn-Glycero-3-phosphoethanolamine + H+  (cytosol)
   MetaNetX MNXR101183

61. 2-acyl-glycerophospho-ethanolamine acyltransferase (n-C12:0)
   2-Acyl-sn-glycero-3-phosphoethanolamine (n-C12:0) + ATP + Dodecanoate (n-C12:0) → AMP + Phosphatidylethanolamine (didodecanoyl, n-C12:0) + Diphosphate  (cytosol)
   Genes: k141_37_193 or k141_61_2
   MetaNetX MNXR94757

62. 2-acyl-glycerophospho-glycerol acyltransferase (n-C12:0)
   2-Acyl-sn-glycero-3-phosphoglycerol (n-C12:0) + ATP + Dodecanoate (n-C12:0) → AMP + Phosphatidylglycerol (didodecanoyl, n-C12:0) + Diphosphate  (cytosol)
   Genes: k141_37_193 or k141_61_2
   MetaNetX MNXR94771

63. Glycerophosphodiester phosphodiesterase (Glycerophosphoethanolamine), EC 3.1.4.2, 3.1.4.46
   Sn-Glycero-3-phosphoethanolamine + H2O → Ethanolamine + Glycerol 3-phosphate + H+  (cytosol)
   Genes: k141_153_8 or k141_73_26 or k141_76_47 or k141_81_8
   Rhea 29319, 29320; KEGG R01470; MetaNetX MNXR100411

64. Lysophospholipase L2 (2-acylglycerophosphoethanolamine, n-C14:1)
   2-Acyl-sn-glycero-3-phosphoethanolamine (n-C14:1) + H2O → Sn-Glycero-3-phosphoethanolamine + H+ + Tetradecenoate (n-C14:1)  (cytosol)
   MetaNetX MNXR101185

65. Lysophospholipase L2 (2-acylglycerophosphoethanolamine, n-C16:1)
   2-Acyl-sn-glycero-3-phosphoethanolamine (n-C16:1) + H2O → Sn-Glycero-3-phosphoethanolamine + H+ + Hexadecenoate (n-C16:1)  (cytosol)
   MetaNetX MNXR101187

66. Lysophospholipase L2 (2-acylglycerophosphoglycerol, n-C12:0)
   2-Acyl-sn-glycero-3-phosphoglycerol (n-C12:0) + H2O → Dodecanoate (n-C12:0) + Glycerophosphoglycerol + H+  (cytosol)
   MetaNetX MNXR101190

67. Glycerophosphodiester phosphodiesterase (Glycerophosphoglycerol), EC 3.1.4.46
   Glycerophosphoglycerol + H2O → Glycerol 3-phosphate + Glycerol + H+  (cytosol)
   Genes: k141_153_8 or k141_73_26 or k141_81_8
   MetaNetX MNXR100413

68. Phosphatidylglycerol phosphate phosphatase (periplasm, n-C14:0), EC 3.1.3.27
   H2O + Phosphatidylglycerophosphate (didodecanoyl, n-C12:0) → Phosphatidylglycerol (didodecanoyl, n-C12:0) + Phosphate  (periplasm)
   Genes: k141_101_139
   MetaNetX MNXR102560

69. Cardiolipin synthase (periplasmic, n-C12:0)
   2 Phosphatidylglycerol (didodecanoyl, n-C12:0) ⇌ Cardiolipin (tetradodecanoyl, n-C12:0) + Glycerol  (periplasm)
   Genes: k141_109_15 or k141_138_18
   MetaNetX MNXR96781

70. Cardiolipin hydrolase (periplasm, n-C12:0)
   Cardiolipin (tetradodecanoyl, n-C12:0) + H2O → H+ + 1,2-didodecanoyl-sn-glycerol 3-phosphate + Phosphatidylglycerol (didodecanoyl, n-C12:0)  (periplasm)
   MetaNetX MNXR96774

71. Phosphatidate phosphatase (periplasmic, n-C12:0)
   H2O + 1,2-didodecanoyl-sn-glycerol 3-phosphate → 1,2-Diacyl-sn-glycerol (didodecanoyl, n-C12:0) + Phosphate  (periplasm)
   MetaNetX MNXR102347

72. Phospholipase A1 (phosphatidylglycerol, n-C12:0) (periplasm)
   H2O + Phosphatidylglycerol (didodecanoyl, n-C12:0) → 2-Acyl-sn-glycero-3-phosphoglycerol (n-C12:0) + Dodecanoate (n-C12:0) + H+  (periplasm)
   MetaNetX MNXR102981

73. Cardiolipin synthase (periplasmic, n-C14:0)
   2 Phosphatidylglycerol (ditetradecanoyl, n-C14:0) ⇌ Cardiolipin (tetratetradecanoyl, n-C14:0) + Glycerol  (periplasm)
   Genes: k141_109_15 or k141_138_18
   MetaNetX MNXR96782

74. Cardiolipin hydrolase (periplasm, n-C14:0)
   Cardiolipin (tetratetradecanoyl, n-C14:0) + H2O → H+ + 1,2-ditetradecanoyl-sn-glycerol 3-phosphate + Phosphatidylglycerol (ditetradecanoyl, n-C14:0)  (periplasm)
   MetaNetX MNXR96775

75. Phosphatidate phosphatase (periplasmic, n-C14:0)
   H2O + 1,2-ditetradecanoyl-sn-glycerol 3-phosphate → 1,2-Diacyl-sn-glycerol (ditetradecanoyl, n-C14:0) + Phosphate  (periplasm)
   MetaNetX MNXR102348

76. Cardiolipin synthase (periplasmic, n-C14:1)
   2 Phosphatidylglycerol (ditetradec-7-enoyl, n-C14:1) ⇌ Cardiolipin (tetratetradec-7-enoyl, n-C14:1) + Glycerol  (periplasm)
   Genes: k141_109_15 or k141_138_18
   MetaNetX MNXR96783

77. Cardiolipin hydrolase (periplasm, n-C14:1)
   Cardiolipin (tetratetradec-7-enoyl, n-C14:1) + H2O → H+ + 1,2-ditetradec-7-enoyl-sn-glycerol 3-phosphate + Phosphatidylglycerol (ditetradec-7-enoyl, n-C14:1)  (periplasm)
   MetaNetX MNXR96776

78. Phosphatidate phosphatase (periplasmic, n-C14:1)
   H2O + 1,2-ditetradec-7-enoyl-sn-glycerol 3-phosphate → 1,2-Diacyl-sn-glycerol (ditetradec-7-enoyl, n-C14:1) + Phosphate  (periplasm)
   MetaNetX MNXR102349

79. Phospholipase A1 (phosphatidylglycerol, n-C14:1) (periplasm)
   H2O + Phosphatidylglycerol (ditetradec-7-enoyl, n-C14:1) → 2-Acyl-sn-glycero-3-phosphoglycerol (n-C14:1) + H+ + Tetradecenoate (n-C14:1)  (periplasm)
   MetaNetX MNXR102983

80. Cardiolipin synthase (periplasmic, n-C16:0)
   2 Phosphatidylglycerol (dihexadecanoyl, n-C16:0) ⇌ Cardiolipin (tetrahexadecanoyl, n-C16:0) + Glycerol  (periplasm)
   Genes: k141_109_15 or k141_138_18
   MetaNetX MNXR96784

81. Cardiolipin hydrolase (periplasm, n-C16:0)
   Cardiolipin (tetrahexadecanoyl, n-C16:0) + H2O → H+ + 1,2-dihexadecanoyl-sn-glycerol 3-phosphate + Phosphatidylglycerol (dihexadecanoyl, n-C16:0)  (periplasm)
   MetaNetX MNXR96777

82. Phosphatidate phosphatase (periplasmic, n-C16:0), EC 3.1.3.4
   H2O + 1,2-dihexadecanoyl-sn-glycerol 3-phosphate → 1,2-Diacyl-sn-glycerol (dihexadecanoyl, n-C16:0) + Phosphate  (periplasm)
   MetaNetX MNXR102350

83. Phospholipase A1 (phosphatidylglycerol, n-C16:0) (periplasm)
   H2O + Phosphatidylglycerol (dihexadecanoyl, n-C16:0) → 2-Acyl-sn-glycero-3-phosphoglycerol (n-C16:0) + H+ + Hexadecanoate (n-C16:0)  (periplasm)
   MetaNetX MNXR102984

84. Cardiolipin synthase (periplasmic, n-C16:1)
   2 Phosphatidylglycerol (dihexadec-9-enoyl, n-C16:1) ⇌ Cardiolipin (tetrahexadec-9-enoyl, n-C16:1) + Glycerol  (periplasm)
   Genes: k141_109_15 or k141_138_18
   MetaNetX MNXR96786

85. Cardiolipin hydrolase (periplasm, n-C16:1)
   Cardiolipin (tetrahexadec-9-enoyl, n-C16:1) + H2O → H+ + 1,2-dihexadec-9-enoyl-sn-glycerol 3-phosphate + Phosphatidylglycerol (dihexadec-9-enoyl, n-C16:1)  (periplasm)
   MetaNetX MNXR96778

86. Phosphatidate phosphatase (periplasmic, n-C16:1)
   H2O + 1,2-dihexadec-9-enoyl-sn-glycerol 3-phosphate → 1,2-Diacyl-sn-glycerol (dihexadec-9-enoyl, n-C16:1) + Phosphate  (periplasm)
   MetaNetX MNXR102353

87. Phospholipase A1 (phosphatidylglycerol, n-C16:1) (periplasm)
   H2O + Phosphatidylglycerol (dihexadec-9-enoyl, n-C16:1) → 2-Acyl-sn-glycero-3-phosphoglycerol (n-C16:1) + H+ + Hexadecenoate (n-C16:1)  (periplasm)
   MetaNetX MNXR102985

88. Cardiolipin synthase (periplasmic, n-C18:0)
   2 Phosphatidylglycerol (dioctadecanoyl, n-C18:0) ⇌ Cardiolipin (tetraoctadecanoyl, n-C18:0) + Glycerol  (periplasm)
   Genes: k141_109_15 or k141_138_18
   MetaNetX MNXR96787

89. Cardiolipin hydrolase (periplasm, n-C18:0)
   Cardiolipin (tetraoctadecanoyl, n-C18:0) + H2O → H+ + 1,2-dioctadecanoyl-sn-glycerol 3-phosphate + Phosphatidylglycerol (dioctadecanoyl, n-C18:0)  (periplasm)
   MetaNetX MNXR96779

90. Phosphatidate phosphatase (periplasmic, n-C18:0)
   H2O + 1,2-dioctadecanoyl-sn-glycerol 3-phosphate → 1,2-Diacyl-sn-glycerol (dioctadecanoyl, n-C18:0) + Phosphate  (periplasm)
   MetaNetX MNXR102354

91. Cardiolipin synthase (periplasmic, n-C18:1)
   2 Phosphatidylglycerol (dioctadec-11-enoyl, n-C18:1) ⇌ Cardiolipin (tetraoctadec-11-enoyl, n-C18:1) + Glycerol  (periplasm)
   Genes: k141_109_15 or k141_138_18
   MetaNetX MNXR96788

92. Cardiolipin hydrolase (periplasm, n-C18:1)
   Cardiolipin (tetraoctadec-11-enoyl, n-C18:1) + H2O → H+ + 1,2-dioctadec-11-enoyl-sn-glycerol 3-phosphate + Phosphatidylglycerol (dioctadec-11-enoyl, n-C18:1)  (periplasm)
   MetaNetX MNXR96780

93. Phosphatidate phosphatase (periplasmic, n-C18:1)
   H2O + 1,2-dioctadec-11-enoyl-sn-glycerol 3-phosphate → 1,2-Diacyl-sn-glycerol (dioctadec-11-enoyl, n-C18:1) + Phosphate  (periplasm)
   MetaNetX MNXR102356

94. Phospholipase A1 (phosphatidylglycerol, n-C18:1) (periplasm)
   H2O + Phosphatidylglycerol (dioctadec-11-enoyl, n-C18:1) → 2-Acyl-sn-glycero-3-phosphoglycerol (n-C18:1) + H+ + Octadecenoate (n-C18:1)  (periplasm)
   MetaNetX MNXR102987

95. Phosphatidylglycerol phosphate phosphatase (periplasm, n-C14:0)
   H2O + Phosphatidylglycerophosphate (ditetradecanoyl, n-C14:0) → Phosphatidylglycerol (ditetradecanoyl, n-C14:0) + Phosphate  (periplasm)
   Genes: k141_101_139
   MetaNetX MNXR102561

96. Phosphatidylglycerol phosphate phosphatase (periplasm, n-C14:1)
   H2O + Phosphatidylglycerophosphate (ditetradec-7-enoyl, n-C14:1) → Phosphatidylglycerol (ditetradec-7-enoyl, n-C14:1) + Phosphate  (periplasm)
   Genes: k141_101_139
   MetaNetX MNXR102562

97. Phosphatidylglycerol phosphate phosphatase (periplasm, n-C16:0), EC 3.1.3.27
   H2O + Phosphatidylglycerophosphate (dihexadecanoyl, n-C16:0) → Phosphatidylglycerol (dihexadecanoyl, n-C16:0) + Phosphate  (periplasm)
   Genes: k141_101_139
   MetaNetX MNXR102563

98. Phosphatidylglycerol phosphate phosphatase (periplasm, n-C16:1), EC 3.1.3.27
   H2O + Phosphatidylglycerophosphate (dihexadec-9-enoyl, n-C16:1) → Phosphatidylglycerol (dihexadec-9-enoyl, n-C16:1) + Phosphate  (periplasm)
   Genes: k141_101_139
   MetaNetX MNXR102565

99. Phosphatidylglycerol phosphate phosphatase (periplasm, n-C18:0), EC 3.1.3.27
   H2O + Phosphatidylglycerophosphate (dioctadecanoyl, n-C18:0) → Phosphatidylglycerol (dioctadecanoyl, n-C18:0) + Phosphate  (periplasm)
   Genes: k141_101_139
   MetaNetX MNXR102566

100. Phosphatidylglycerol phosphate phosphatase (periplasm, n-C18:1), EC 3.1.3.27
   H2O + Phosphatidylglycerophosphate (dioctadec-11-enoyl, n-C18:1) → Phosphatidylglycerol (dioctadec-11-enoyl, n-C18:1) + Phosphate  (periplasm)
   Genes: k141_101_139
   MetaNetX MNXR102567

101. Phospholipase A1 (phosphatidylethanolamine, n-C12:0) (periplasm)
   H2O + Phosphatidylethanolamine (didodecanoyl, n-C12:0) → 2-Acyl-sn-glycero-3-phosphoethanolamine (n-C12:0) + Dodecanoate (n-C12:0) + H+  (periplasm)
   MetaNetX MNXR102974

102. Phospholipase A1 (phosphatidylethanolamine, n-C14:0) (periplasm)
   H2O + Phosphatidylethanolamine (ditetradecanoyl, n-C14:0) → 2-Acyl-sn-glycero-3-phosphoethanolamine (n-C14:0) + H+ + Tetradecanoate (n-C14:0)  (periplasm)
   MetaNetX MNXR102975

103. Phospholipase A1 (phosphatidylethanolamine, n-C14:1) (periplasm)
   H2O + Phosphatidylethanolamine (ditetradec-7-enoyl, n-C14:1) → 2-Acyl-sn-glycero-3-phosphoethanolamine (n-C14:1) + H+ + Tetradecenoate (n-C14:1)  (periplasm)
   MetaNetX MNXR102976

104. Phospholipase A1 (phosphatidylethanolamine, n-C16:1) (periplasm)
   H2O + Phosphatidylethanolamine (dihexadec-9enoyl, n-C16:1) → 2-Acyl-sn-glycero-3-phosphoethanolamine (n-C16:1) + H+ + Hexadecenoate (n-C16:1)  (periplasm)
   MetaNetX MNXR102978

105. Phospholipase A1 (phosphatidylethanolamine, n-C18:0) (periplasm), EC 3.1.1.32
   H2O + Phosphatidylethanolamine (dioctadecanoyl, n-C18:0) → 2-Acyl-sn-glycero-3-phosphoethanolamine (n-C18:0) + H+ + Octadecanoate (n-C18:0)  (periplasm)
   MetaNetX MNXR102979

106. Phospholipase A1 (phosphatidylethanolamine, n-C18:1) (periplasm)
   H2O + Phosphatidylethanolamine (dioctadec-11-enoyl, n-C18:1) → 2-Acyl-sn-glycero-3-phosphoethanolamine (n-C18:1) + H+ + Octadecenoate (n-C18:1)  (periplasm)
   MetaNetX MNXR102980